One subsystem of ML_bin_25_pep (JianfengLiu1/Biohydrogen_GEMs_iMeta), a genome-scale metabolic model of an organism or community that the file does not name: 7 reactions and 6 genes.
The model file names no subsystems; reactions are grouped by the subsystem or pathway that their identifiers have in BiGG, VMH, KEGG or MetaCyc, so a group may be only a fragment of its pathway.

1. UDP N acetylglucosamine diphosphorylase, EC 2.7.7.23
   N-Acetyl-D-glucosamine 1-phosphate + H+ + UTP ⇌ Diphosphate + UDP-N-acetyl-D-galactosamine  (cytosol)

2. Glutamine synthetase, EC 6.3.1.2
   ATP + L-Glutamate + Ammonium → ADP + L-Glutamine + H+ + Phosphate  (cytosol)
   Genes: ML_bin_25_GM002364

3. Glutaminase, EC 1.4.1.13, 1.4.7.1, 3.5.1.2, 3.5.1.38, 4.3.3.6, 6.3.4.2, 6.3.5.2, 6.3.5.4, 6.3.5.5
   L-Glutamine + H2O → L-Glutamate + Ammonium  (cytosol)
   Genes: ML_bin_25_GM000647 or ML_bin_25_GM001139

4. Glutamate dehydrogenase  NAD, EC 1.4.1.2, 1.4.1.3, 1.4.1.4
   L-Glutamate + H2O + NAD+ ⇌ 2-Oxoglutarate + H+ + NADH + Ammonium  (cytosol)
   Genes: ML_bin_25_GM000053

5. Glutamate dehydrogenase (NADP), EC 1.4.1.13, 1.4.1.3, 1.4.1.4
   L-Glutamate + H2O + NADP+ ⇌ 2-Oxoglutarate + H+ + NADPH + Ammonium  (cytosol)
   Genes: ML_bin_25_GM000053

6. Glutamate synthase  NADH2, EC 1.4.1.14
   2-Oxoglutarate + L-Glutamine + H+ + NADH → 2 L-Glutamate + NAD+  (cytosol)
   Genes: ML_bin_25_GM001871

7. Glutamate synthase (NADPH), EC 1.4.1.13
   2-Oxoglutarate + L-Glutamine + H+ + NADPH → 2 L-Glutamate + NADP+  (cytosol)
   Genes: ML_bin_25_GM001814 or ML_bin_25_GM001871

Genes: ML_bin_25_GM002364, ML_bin_25_GM000053, ML_bin_25_GM000647, ML_bin_25_GM001139, ML_bin_25_GM001871, ML_bin_25_GM001814

Subsystem: Glutamate metabolism